Citrate cycle (TCA cycle) - Achromobacter sp. ES-001
KEGG pathway acha00020
Organism: Achromobacter sp. ES-001 (Prokaryotes > Bacteria > Betaproteobacteria > Achromobacter)
Derived from the reference map by orthology, which does not show that the pathway is active here.
Class: Metabolism > Carbohydrate metabolism

The citrate cycle (TCA cycle, Krebs cycle) is an important aerobic pathway for the final steps of the oxidation of carbohydrates and fatty acids. The cycle starts with acetyl-CoA, the activated form of acetate, derived from glycolysis and pyruvate oxidation for carbohydrates and from beta oxidation of fatty acids. The two-carbon acetyl group in acetyl-CoA is transferred to the four-carbon compound of oxaloacetate to form the six-carbon compound of citrate. In a series of reactions two carbons in citrate are oxidized to CO2 and the reaction pathway supplies NADH for use in the oxidative phosphorylation and other metabolic processes. The pathway also supplies important precursor metabolites including 2-oxoglutarate. At the end of the cycle the remaining four-carbon part is transformed back to oxaloacetate. According to the genome sequence data, many organisms seem to lack genes for the full cycle, but contain genes for specific segments.

Citrate cycle (TCA cycle, Krebs cycle) (module M00009, complete in this genome)
1) Acetyl-CoA + Oxaloacetate <=> Citrate. Citrate + CoA <=> Acetyl-CoA + H2O + Oxaloacetate (R00351, EC 2.3.3.1, 2.3.3.5). Catalysed by citrate synthase: KYT87_06940, KYT87_26965; 2-methylcitrate synthase: prpC (KYT87_06895).
2) Citrate <=> Isocitrate. Citrate <=> cis-Aconitate + H2O (R01325, EC 4.2.1.3). Catalysed by aconitate hydratase 2 / 2-methylisocitrate dehydratase: acnB (KYT87_18610); aconitate hydratase A / 2-methylisocitrate dehydratase: acnA (KYT87_18635), acnA (KYT87_23695). Then: Isocitrate <=> cis-Aconitate + H2O (R01900, EC 4.2.1.3). Catalysed by aconitate hydratase 2 / 2-methylisocitrate dehydratase: acnB; aconitate hydratase A / 2-methylisocitrate dehydratase: acnA. Alternatively: Citrate <=> Isocitrate (R01324, EC 4.2.1.3). Catalysed by aconitate hydratase 2 / 2-methylisocitrate dehydratase: acnB; aconitate hydratase A / 2-methylisocitrate dehydratase: acnA.
3) Isocitrate => 2-Oxoglutarate. Isocitrate + NADP+ <=> Oxalosuccinate + NADPH + H+ (R01899, EC 1.1.1.42). Catalysed by isocitrate dehydrogenase: icd (KYT87_05465), KYT87_14950. Then: Oxalosuccinate <=> 2-Oxoglutarate + CO2 (R00268, EC 1.1.1.42). Catalysed by isocitrate dehydrogenase: icd, KYT87_14950. Alternatively: Isocitrate + NADP+ <=> 2-Oxoglutarate + CO2 + NADPH + H+ (R00267, EC 1.1.1.42). Catalysed by isocitrate dehydrogenase: icd, KYT87_14950.
4) 2-Oxoglutarate + Enzyme N6-(lipoyl)lysine => [Dihydrolipoyllysine-residue succinyltransferase] S-succinyldihydrolipoyllysine. 2-Oxoglutarate + Thiamin diphosphate <=> 3-Carboxy-1-hydroxypropyl-ThPP + CO2 (R00621, EC 1.2.4.2). Catalysed by 2-oxoglutarate dehydrogenase E1 component: KYT87_07010. Then: 3-Carboxy-1-hydroxypropyl-ThPP + Enzyme N6-(lipoyl)lysine <=> [Dihydrolipoyllysine-residue succinyltransferase] S-succinyldihydrolipoyllysine + Thiamin diphosphate (R03316, EC 1.2.4.2). Catalysed by 2-oxoglutarate dehydrogenase E1 component: KYT87_07010. Alternatively: 2-Oxoglutarate + Enzyme N6-(lipoyl)lysine <=> [Dihydrolipoyllysine-residue succinyltransferase] S-succinyldihydrolipoyllysine + CO2 (R01700, EC 1.2.4.2). Catalysed by 2-oxoglutarate dehydrogenase E1 component: KYT87_07010.
5) [Dihydrolipoyllysine-residue succinyltransferase] S-succinyldihydrolipoyllysine <=> Succinyl-CoA + Enzyme N6-(dihydrolipoyl)lysine. Succinyl-CoA + Enzyme N6-(dihydrolipoyl)lysine <=> CoA + [Dihydrolipoyllysine-residue succinyltransferase] S-succinyldihydrolipoyllysine (R02570, EC 2.3.1.61). Catalysed by 2-oxoglutarate dehydrogenase E2 component (dihydrolipoamide succinyltransferase): odhB (KYT87_07015).
6) Enzyme N6-(dihydrolipoyl)lysine <=> Enzyme N6-(lipoyl)lysine. Enzyme N6-(dihydrolipoyl)lysine + NAD+ <=> Enzyme N6-(lipoyl)lysine + NADH + H+ (R07618, EC 1.8.1.4). Catalysed by dihydrolipoyl dehydrogenase: lpdA (KYT87_07020), lpdA (KYT87_10690), lpdA (KYT87_11050), KYT87_13295, lpdA (KYT87_26810).
7) Succinyl-CoA <=> Succinate. ATP + Succinate + CoA <=> ADP + Orthophosphate + Succinyl-CoA (R00405, EC 6.2.1.5). Catalysed by succinyl-CoA synthetase alpha subunit: sucD (KYT87_08005); succinyl-CoA synthetase beta subunit: sucC (KYT87_08000). Alternatively: Succinyl-CoA + Acetate <=> Acetyl-CoA + Succinate (R10343, EC 2.8.3.18). Catalysed by succinyl-CoA:acetate CoA-transferase: KYT87_20835.
8) Succinate <=> Fumarate. Quinone + Succinate <=> Hydroquinone + Fumarate (R02164, EC 1.3.5.1). Catalysed by succinate dehydrogenase flavoprotein subunit: sdhA (KYT87_06925); succinate dehydrogenase iron-sulfur subunit: KYT87_06930; succinate dehydrogenase cytochrome b subunit: sdhC (KYT87_06915); succinate dehydrogenase membrane anchor subunit: sdhD (KYT87_06920).
9) Fumarate <=> (S)-Malate. (S)-Malate <=> Fumarate + H2O (R01082, EC 4.2.1.2). Catalysed by fumarate hydratase, class I: KYT87_03930; fumarate hydratase, class II: fumC (KYT87_04090).
10) (S)-Malate <=> Oxaloacetate. (S)-Malate + NAD+ <=> Oxaloacetate + NADH + H+ (R00342, EC 1.1.1.37). Catalysed by malate dehydrogenase: KYT87_06905.

Pyruvate oxidation, pyruvate => acetyl-CoA (module M00307, complete in this genome)
1) Pyruvate + Thiamin diphosphate => 2-(alpha-Hydroxyethyl)thiamine diphosphate. Pyruvate + Thiamin diphosphate <=> 2-(alpha-Hydroxyethyl)thiamine diphosphate + CO2 (R00014, EC 1.2.4.1). Catalysed by pyruvate dehydrogenase E1 component: mdeB (KYT87_06960), aceE (KYT87_10320), aceE (KYT87_11040).
2) 2-(alpha-Hydroxyethyl)thiamine diphosphate + Enzyme N6-(lipoyl)lysine <=> [Dihydrolipoyllysine-residue acetyltransferase] S-acetyldihydrolipoyllysine + Thiamin diphosphate (R03270, EC 1.2.4.1). Catalysed by pyruvate dehydrogenase E1 component: mdeB, aceE.
3) [Dihydrolipoyllysine-residue acetyltransferase] S-acetyldihydrolipoyllysine <=> Acetyl-CoA + Enzyme N6-(dihydrolipoyl)lysine. Acetyl-CoA + Enzyme N6-(dihydrolipoyl)lysine <=> CoA + [Dihydrolipoyllysine-residue acetyltransferase] S-acetyldihydrolipoyllysine (R02569, EC 2.3.1.12). Catalysed by pyruvate dehydrogenase E2 component (dihydrolipoyllysine-residue acetyltransferase): aceF (KYT87_11045), KYT87_26805.
  Alternative to steps 1-3: Pyruvate => Acetyl-CoA. Pyruvate + CoA + NAD+ <=> Acetyl-CoA + CO2 + NADH + H+ (R00209, EC 1.2.1.104). Catalysed by pyruvate dehydrogenase E1 component: mdeB, aceE; dihydrolipoyl dehydrogenase: lpdA, KYT87_13295; pyruvate dehydrogenase E2 component (dihydrolipoyllysine-residue acetyltransferase): aceF, KYT87_26805.
4) Enzyme N6-(dihydrolipoyl)lysine <=> Enzyme N6-(lipoyl)lysine. Reaction R07618 (lpdA, KYT87_13295), as in step 6 of module M00009.

Further reactions
  Oxaloacetate => Phosphoenolpyruvate. GTP + Oxaloacetate <=> GDP + Phosphoenolpyruvate + CO2 (R00431, EC 4.1.1.32). Catalysed by phosphoenolpyruvate carboxykinase (GTP): KYT87_10395.
  Oxaloacetate => Phosphoenolpyruvate. ITP + Oxaloacetate <=> IDP + Phosphoenolpyruvate + CO2 (R00726, EC 4.1.1.32). Catalysed by phosphoenolpyruvate carboxykinase (GTP): KYT87_10395.

Modules complete in this genome
  Citrate cycle, first carbon oxidation, oxaloacetate => 2-oxoglutarate (M00010)
  Citrate cycle, second carbon oxidation, 2-oxoglutarate => oxaloacetate (M00011)
  Gluconeogenesis, oxaloacetate => fructose-6P (M00003)
  Citrate cycle (TCA cycle, Krebs cycle) (M00009)
  Pyruvate oxidation, pyruvate => acetyl-CoA (M00307)
  Methylcitrate cycle (M00982)
